Galactose metabolism in an organism or community that the file does not name
Subsystem of bh_ungapfilled_model (hariszaf/metabolic_toy_model), a genome-scale metabolic model of an organism or community that the file does not name. It holds 13 reactions and 24 genes.
The model file names no subsystems; reactions are grouped by the subsystem or pathway that their identifiers have in BiGG, VMH, KEGG or MetaCyc, so a group may be only a fragment of its pathway.

- UDP-glucose <-> UDP-galactose in the cytosol. UDPglucose 4-epimerase (EC 5.1.3.2), encoded by fig.6666666.990220.peg.4225.
- UDP-glucose + D-Galactose 1-phosphate <-> UDP-galactose + Glucose-1-phosphate in the cytosol. UDPglucose:alpha-D-galactose-1-phosphate uridylyltransferase (EC 2.7.7.12), encoded by fig.6666666.990220.peg.4224.
- Dulcose + Protein N-pros-phosphohistidine <-> Galactitol 1-phosphate + Protein histidine in the cytosol. Protein-N(pai)-phosphohistidine:sugar N(pai)-phosphotransferase (EC 2.7.1.69), encoded by fig.6666666.990220.peg.2309 or fig.6666666.990220.peg.2308 or fig.6666666.990220.peg.98 or fig.6666666.990220.peg.2310 or fig.6666666.990220.peg.93 or fig.6666666.990220.peg.3793 or fig.6666666.990220.peg.2633 or fig.6666666.990220.peg.3486 or fig.6666666.990220.peg.2631 or fig.6666666.990220.peg.3791 or fig.6666666.990220.peg.2630 or fig.6666666.990220.peg.3487 or fig.6666666.990220.peg.3792 or fig.6666666.990220.peg.1808.
- NAD + Galactitol 1-phosphate <-> NADH + H+ + D-Tagatose 6-phosphate in the cytosol. Galactitol-1-phosphate:NAD oxidoreductase (EC 1.1.1.-, 1.1.1.251), encoded by fig.6666666.990220.peg.2311.
- ATP + D-Tagatose 6-phosphate -> ADP + H+ + D-Tagatose 1,6-biphosphate in the cytosol. ATP:D-tagatose-6-phosphate 1-phosphotransferase (EC 2.7.1.11, 2.7.1.144, 2.7.1.56), encoded by fig.6666666.990220.peg.683 or fig.6666666.990220.peg.3341.
- D-Tagatose 1,6-biphosphate <-> Glycerone-phosphate + Glyceraldehyde3-phosphate in the cytosol. D-tagatose 1,6-bisphosphate D-glyceraldehyde-3-phosphate-lyase (glycerone-phosphate-forming) (EC 4.1.2.40), encoded by fig.6666666.990220.peg.3789 or fig.6666666.990220.peg.2306.
- H2O + N-Acetyl-D-galactosamine 6-phosphate <-> Acetate + D-Galactosamine 6-phosphate in the cytosol. N-Acetyl-D-galactosamine 6-phosphate amidohydrolase (EC 3.5.1.25), encoded by fig.6666666.990220.peg.1347.
- H2O + Stachyose -> Galactose + Melitose in the cytosol. a-galactosidase (stachyose) (EC 3.2.1.22), encoded by fig.6666666.990220.peg.3097.
- H2O + Melibiose <-> D-Glucose + Galactose in the cytosol. melibiose galactohydrolase (EC 3.2.1.22), encoded by fig.6666666.990220.peg.3097.
- ATP + Galactose -> ADP + H+ + D-Galactose 1-phosphate in the cytosol. ATP:D-galactose 1-phosphotransferase (EC 2.7.1.6), encoded by fig.6666666.990220.peg.4223.
- UTP + D-Galactose 1-phosphate -> PPi + UDP-galactose in the cytosol. UTP:alpha-D-galactose-1-phosphate uridylyltransferase (EC 2.7.7.10), encoded by fig.6666666.990220.peg.4224.
- H2O + Melitose -> Sucrose + Galactose in the cytosol. Raffinose galactohydrolase (EC 3.2.1.22), encoded by fig.6666666.990220.peg.3097.
- H2O + Manninotriose -> Galactose + Melibiose in the cytosol. rxn03838 (EC 3.2.1.22), encoded by fig.6666666.990220.peg.3097.

Genes: fig.6666666.990220.peg.683, fig.6666666.990220.peg.3341, fig.6666666.990220.peg.4225, fig.6666666.990220.peg.3789, fig.6666666.990220.peg.2306, fig.6666666.990220.peg.2309, fig.6666666.990220.peg.2308, fig.6666666.990220.peg.98, fig.6666666.990220.peg.2310, fig.6666666.990220.peg.93, fig.6666666.990220.peg.3793, fig.6666666.990220.peg.2633, fig.6666666.990220.peg.3486, fig.6666666.990220.peg.2631, fig.6666666.990220.peg.3791, fig.6666666.990220.peg.2630, fig.6666666.990220.peg.3487, fig.6666666.990220.peg.3792, fig.6666666.990220.peg.1808, fig.6666666.990220.peg.3097, fig.6666666.990220.peg.2311, fig.6666666.990220.peg.4224, fig.6666666.990220.peg.1347, fig.6666666.990220.peg.4223